EMBL GEMs Lactobacillus amylovorus 30SC: PHAs Metabolism
Organism: Lactobacillus amylovorus 30SC
6 reactions.
The model file names no subsystems; reactions are grouped by the subsystem or pathway that their identifiers have in BiGG, VMH, KEGG or MetaCyc, so a group may be only a fragment of its pathway.

1. 3 Hydroxyacyl ACPCoA Transacylase (3HAACOAT100)
   (R)-3-Hydroxydecanoyl-[acyl-carrier protein] + CoA ⇌ Acyl carrier protein + (R)-Hydroxydecanoyl-CoA  (cytosol)

2. 3 Hydroxyacyl ACPCoA Transacylase (3HAACOAT140)
   (R)-3-Hydroxytetradecanoyl-[acyl-carrier protein] + CoA ⇌ Acyl carrier protein + (R)-3-hydroxytetradecanoyl-coa  (cytosol)

3. 3 Hydroxyacyl ACPCoA Transacylase (3HAACOAT60)
   (R)-3-Hydroxyhexanoyl-[acyl-carrier protein] + CoA ⇌ Acyl carrier protein + (R)-Hydroxyhexanoyl-CoA  (cytosol)

4. 3R  3 Hydroxyacyl CoANADP oxidoreductase (RHACOAR60), EC 1.1.1.36
   3-Oxohexanoyl-CoA + H+ + NADPH ⇌ NADP+ + (R)-Hydroxyhexanoyl-CoA  (cytosol)

5. 3R  3 Hydroxyacyl CoANADP oxidoreductase (RHACOAR140), EC 1.1.1.36
   3-Oxotetradecanoyl-CoA + H+ + NADPH ⇌ NADP+ + (R)-3-hydroxytetradecanoyl-coa  (cytosol)

6. 3R  3 Hydroxyacyl CoANADP oxidoreductase (RHACOAR100), EC 1.1.1.36
   3-Oxodecanoyl-CoA + H+ + NADPH ⇌ NADP+ + (R)-Hydroxydecanoyl-CoA  (cytosol)